Unassigned in Bacillus subtilis subsp natto BEST195
Subsystem of AGORA2 Bacillus subtilis subsp natto BEST195, a genome-scale metabolic model of Bacillus subtilis subsp natto BEST195, version 2.01. It holds 6 reactions and 4 genes.

1. Oxaloacetate Decarboxylase, EC 1.1.1.38, 1.1.1.40, 4.1.1.-, 4.1.1.3
   H+ + Oxaloacetate -> CO2 + Pyruvate  (cytosol)
   Genes: BSNT_RS12140

2. Propanoate:CoA ligase (AMP-forming) irreversible
   ATP + H+ + Propionate -> Propinol adenylate + Diphosphate  (cytosol)
   Genes: BSNT_RS15075

3. Propinol Adenylate:Coa Ligase (AMP-Forming) Ec:6.2.1.17 Ec:6.2.1.1
   Propinol adenylate + CoA <-> AMP + H+ + Propanoyl-CoA  (cytosol)
   Genes: BSNT_RS15075

4. ATP:(R)-Glycerate 3-Phosphotransferase Ec:2.7.1.31
   ATP + D-glycerate -> 3-Phospho-D-glycerate + ADP + H+  (cytosol)
   Genes: BSNT_RS21300

5. Isocitrate:NADP+ Oxidoreductase (Decarboxylating) Ec:1.1.1.42
   Isocitrate + NADP+ <-> oxalatosuccinate(3-) + H+ + NADPH  (cytosol)
   Genes: BSNT_RS14840

6. Oxalosuccinate:NADP+ Oxidoreductase (Decarboxylating) Ec:1.1.1.42
   oxalatosuccinate(3-) + H+ -> 2-Oxoglutarate + CO2  (cytosol)
   Genes: BSNT_RS14840

Genes: BSNT_RS12140, BSNT_RS14840, BSNT_RS15075, BSNT_RS21300